Anaplerotic reactions in Saccharomyces cerevisiae S288C
Subsystem of S. cerevisiae genome-scale model (behzadk/ParaGEM), a genome-scale metabolic model of Saccharomyces cerevisiae S288C. It holds 7 reactions and 8 genes.

- beta-D-fructofuranose 1,6-bisphosphate_C6H14O12P2 => beta-D-fructofuranose 6-phosphate_C6H13O9P + phosphate_H3O4P in the cytoplasm. Fructose-1,6-bisphosphatase (EC 3.1.3.11), encoded by FBP1.
- isocitrate_C6H8O7 => glyoxylate_C2H2O3 + succinate_C4H6O4 in the cytoplasm. Isocitrate lyase (EC 4.1.3.1), encoded by ICL1 or ICL2.
- acetyl-CoA_C23H38N7O17P3S + glyoxylate_C2H2O3 => coenzyme A_C21H36N7O16P3S + malate_C4H6O5 in the cytoplasm. Malate synthase 2, glyoxysomal (EC 2.3.3.9), no gene assigned.
- NADP(+)_C21H28N7O17P3 + malate_C4H6O5 => CO2_CO2 + NADPH_C21H30N7O17P3 + pyruvate_C3H4O3 in the mitochondrion. NAD-dependent malic enzyme, mitochondrial (EC 1.1.1.38), encoded by MAE1.
- 2-Methylcitrate_C7H10O7 => methylisocitrate_C7H10O7 in the mitochondrion. aconitase, mitochondrial, encoded by PDH1.
- ATP_C10H16N5O13P3 + oxaloacetate_C4H4O5 => ADP_C10H15N5O10P2 + CO2_CO2 + phosphoenolpyruvate_C3H5O6P in the cytoplasm. Phosphoenolpyruvate carboxykinase [ATP] (EC 4.1.1.49), encoded by PCK1.
- ATP_C10H16N5O13P3 + CO2_CO2 + pyruvate_C3H4O3 => ADP_C10H15N5O10P2 + oxaloacetate_C4H4O5 + phosphate_H3O4P in the cytoplasm. Pyruvate carboxylase 1 (EC 6.4.1.1), encoded by PYC2 or PYC1.

Genes: FBP1, ICL1, ICL2, MAE1, PCK1, PYC2, PYC1, PDH1